One subsystem of Path2Models BMID000000141457, a genome-scale metabolic model of Denitrovibrio acetiphilus (strain DSM 12809 / N2460): 17 reactions and 32 genes.
The model assigns no subsystems; reactions are grouped by the KEGG pathway of their KEGG reaction, so a group may be only a fragment of its pathway. Arrows are two-way because the pipeline did not curate directions.

reaction | equation | compartment | EC | gene rule | PMID
D-fructose-1,6-bisphosphate D-glyceraldehyde-3-phosphate-lyase (glycerone-phosphate-forming) | D-fructofuranose 1,6-bisphosphate(4-) <-> D-glyceraldehyde 3-phosphate + glycerone phosphate | intracellular | 4.1.2.13 | Dacet_2524 or MetaCyc_GHC2_2566_MONOMER | -
D-glyceraldehyde-3-phosphate aldose-ketose-isomerase | glycerone phosphate <-> D-glyceraldehyde 3-phosphate | intracellular | 5.3.1.1 | Dacet_2978 or MetaCyc_GHC2_3026_MONOMER | -
D-Fructose 1-phosphate D-glyceraldehyde-3-phosphate-lyase | D-glyceraldehyde + glycerone phosphate <-> D-fructofuranose 1-phosphate(2-) | intracellular | 4.1.2.13 | Dacet_2524 or MetaCyc_GHC2_2566_MONOMER | -
L-Fuculose-1-phosphate lactaldehyde-lyase | (S)-lactaldehyde + glycerone phosphate <-> L-fuculose 1-phosphate(2-) | intracellular | 4.1.2.17 | Dacet_2113 | -
ATP:D-fructose-6-phosphate 1-phosphotransferase | H(+) + D-fructofuranose 1,6-bisphosphate(4-) + ADP <-> ATP + beta-D-fructofuranose 6-phosphate(2-) | intracellular | 2.7.1.11 | Dacet_1153 or Dacet_1522 or MetaCyc_GHC2_1166_MONOMER | -
D-Fructose-1,6-bisphosphate 1-phosphohydrolase | H2O + D-fructofuranose 1,6-bisphosphate(4-) <-> beta-D-fructofuranose 6-phosphate(2-) + phosphate | intracellular | 3.1.3.11 | Dacet_1522 or Dacet_1153 or MetaCyc_GHC2_1535_MONOMER | -
ATP:D-fructose 6-phosphotransferase | H(+) + ADP + beta-D-fructofuranose 6-phosphate(2-) <-> beta-D-fructofuranose + ATP | intracellular | 2.7.1.1, 2.7.1.4 | Dacet_2942 | -
beta-D-fructose-2,6-bisphosphate 2-phosphohydrolase | H2O + beta-D-fructofuranose 2,6-bisphosphate(4-) <-> beta-D-fructofuranose 6-phosphate(2-) + phosphate | intracellular | 3.1.3.25, 3.1.3.46 | Dacet_1617 | -
diphosphate:D-fructose-6-phosphate 1-phosphotransferase | H(+) + D-fructofuranose 1,6-bisphosphate(4-) + phosphate <-> diphosphate(3-) + beta-D-fructofuranose 6-phosphate(2-) | intracellular | 2.7.1.90 | Dacet_1153 or Dacet_1522 | -
D-mannose-6-phosphate aldose-ketose-isomerase | beta-D-fructofuranose 6-phosphate(2-) <-> D-mannopyranose 6-phosphate(2-) | intracellular | 5.3.1.8 | MetaCyc_GHC2_2832_MONOMER | -
Protein-N(pai)-phosphohistidine:sugar N(pai)-phosphotransferase | 2 H(+) + D-mannopyranose 6-phosphate(2-) + Protein histidine <-> D-mannopyranose + Protein N(pi)-phospho-L-histidine | intracellular | 2.7.1.69 | Dacet_1314 or Dacet_1315 or Dacet_1317 | -
ATP:D-mannose 6-phosphotransferase | H(+) + D-mannopyranose 6-phosphate(2-) + ADP <-> D-mannopyranose + ATP | intracellular | 2.7.1.1, 2.7.1.7 | Dacet_1314 or Dacet_1315 or Dacet_1317 | -
D-mannose 6-phosphate 1,6-phosphomutase | alpha-D-mannose 1-phosphate(2-) <-> D-mannopyranose 6-phosphate(2-) | intracellular | 5.4.2.8 | Dacet_0438 or Dacet_0873 or Dacet_2679 or Dacet_2790 or MetaCyc_GHC2_886_MONOMER or MetaCyc_GHC2_2721_MONOMER or MetaCyc_GHC2_2833_MONOMER | -
GTP:alpha-D-mannose-1-phosphate guanylyltransferase | H(+) + GTP + alpha-D-mannose 1-phosphate(2-) <-> diphosphate(3-) + GDP-alpha-D-mannose | intracellular | 2.7.7.13 | Dacet_0438 or Dacet_2680 or MetaCyc_GHC2_2722_MONOMER or MetaCyc_GHC2_2737_MONOMER or MetaCyc_GHC2_2820_MONOMER or MetaCyc_GHC2_2832_MONOMER | -
GDP-mannose 4,6-hydro-lyase (GDP-4-dehydro-6-deoxy-D-mannose-forming) | H2O + GDP-4-dehydro-6-deoxy-alpha-D-mannose(2-) <-> GDP-alpha-D-mannose | intracellular | 4.2.1.47 | Dacet_2692 or Dacet_2788 or MetaCyc_GHC2_2734_MONOMER or MetaCyc_GHC2_2831_MONOMER | -
GDP:D-mannose-1-phosphate guanylyltransferase | H(+) + GDP-alpha-D-mannose + phosphate <-> H(+) + GDP(2-) + alpha-D-mannose 1-phosphate(2-) | intracellular | 2.7.7.22 | Dacet_0438 or Dacet_2680 | -
GDP-L-fucose:NADP+ 4-oxidoreductase (3,5-epimerizing) | H(+) + GDP-4-dehydro-6-deoxy-alpha-D-mannose(2-) + NADPH <-> GDP-beta-L-fucose(2-) + NADP(+) | intracellular | 1.1.1.271 | Dacet_2787 or MetaCyc_GHC2_2830_MONOMER | -

Genes: Dacet_2524, MetaCyc_GHC2_2566_MONOMER, Dacet_2978, MetaCyc_GHC2_3026_MONOMER, Dacet_1153, Dacet_1522, MetaCyc_GHC2_1166_MONOMER, MetaCyc_GHC2_1535_MONOMER, Dacet_1314, Dacet_1315, Dacet_1317, Dacet_2942, Dacet_1617, Dacet_0438, Dacet_0873, Dacet_2679, Dacet_2790, MetaCyc_GHC2_886_MONOMER, MetaCyc_GHC2_2721_MONOMER, MetaCyc_GHC2_2833_MONOMER, Dacet_2787, MetaCyc_GHC2_2830_MONOMER, Dacet_2692, Dacet_2788, MetaCyc_GHC2_2734_MONOMER, MetaCyc_GHC2_2831_MONOMER, Dacet_2680, MetaCyc_GHC2_2722_MONOMER, MetaCyc_GHC2_2737_MONOMER, MetaCyc_GHC2_2820_MONOMER, MetaCyc_GHC2_2832_MONOMER, Dacet_2113

Subsystem: Fructose and mannose metabolism